Arginine and proline metabolism in Treponema pedis str. T A4
Subsystem of KBase model GCF_000447675.1, a genome-scale metabolic model of Treponema pedis str. T A4. It holds 9 reactions and 3 genes.
The model file names no subsystems; reactions are grouped by the subsystem or pathway that their identifiers have in BiGG, VMH, KEGG or MetaCyc, so a group may be only a fragment of its pathway.

1. L-glutamate 5-semialdehyde dehydratase (spontaneous) (rxn02374_c0)
   L-Glutamate5-semialdehyde => H2O + H+ + 1-Pyrroline-5-carboxylate  (cytosol)
   KEGG R03314

2. L-Proline:NAD+ 5-oxidoreductase (rxn00929_c0), EC 1.5.1.2
   NADH + 2 H+ + 1-Pyrroline-5-carboxylate => NAD + L-Proline  (cytosol)
   KEGG R01248

3. L-Arginine iminohydrolase (rxn00395_c0), EC 3.5.3.6
   H2O + L-Arginine => NH3 + Citrulline  (cytosol)
   Genes: arcA
   KEGG R00552

4. 4-Aminobutyraldehyde:NAD+ oxidoreductase (rxn01459_c0), EC 1.2.1.3
   H2O + NADP + 4-Aminobutanal => NADPH + 2 H+ + GABA  (cytosol)
   Genes: TPE_RS05535
   KEGG R01986

5. 4-aminobutanal:NAD+ 1-oxidoreductase (rxn01851_c0), EC 1.2.1.-, 1.2.1.19, 1.2.1.3
   H2O + NAD + 4-Aminobutanal <=> NADH + 2 H+ + GABA  (cytosol)
   Genes: TPE_RS05535
   KEGG R02549

6. Spermidine:(acceptor) oxidoreductase (rxn01401_c0), EC 1.5.3.14, 1.5.99.6
   H2O2 + 4-Aminobutanal + 1,3-Propanediamine => H2O + O2 + Spermidine  (cytosol)
   KEGG R01914

7. putrescine:2-oxoglutarate aminotransferase (rxn00856_c0), EC 2.6.1.29, 2.6.1.82
   L-Glutamate + 4-Aminobutanal => 2-Oxoglutarate + Putrescine  (cytosol)
   KEGG R01155

8. L-Ornithine:2-oxo-acid aminotransferase (rxn00467_c0), EC 2.6.1.13
   L-Glutamate + L-Glutamate5-semialdehyde => 2-Oxoglutarate + Ornithine  (cytosol)
   KEGG R00667

9. Carbamoyl-phosphate:L-ornithine carbamoyltransferase (rxn01019_c0), EC 2.1.3.3
   Ornithine + Carbamoylphosphate => Phosphate + H+ + Citrulline  (cytosol)
   Genes: argF
   KEGG R01398

Genes: arcA, TPE_RS05535, argF